Inositol phosphate metabolism in Lactobacillus rhamnosus HN001
Subsystem of AGORA2 Lactobacillus rhamnosus HN001, a genome-scale metabolic model of Lactobacillus rhamnosus HN001, version 2.01. It holds 10 reactions and 16 genes.
Reactions are grouped by the subsystem they have in other AGORA2 strains.

1. ATP:1D-Myo-Inositol-1, 3, 4, 6-Tetrakisphosphate 5-Phosphotransferase, EC 2.7.1.140
   ATP + myo-inositol 1,3,4,6-tetrakisphosphate(8-) -> ADP + H+ + myo-inositol 1,3,4,5,6-pentakisphosphate(10-)  (cytoplasm)
   Genes: LRH_RS01985 or LRH_RS12950 or WP_005714410.1 or WP_005684127.1 or WP_005685054.1 or LRH_RS09375

2. Myo-Inositol 1-Phosphatase, EC 3.1.3.25
   H2O + 1D-myo-inositol 1-phosphate(2-) -> myo-inositol + phosphate  (cytoplasm)
   Genes: LRH_RS07100

3. inositol 2 dehydrogenase, EC 1.1.1.18
   myo-inositol + NAD+ -> 2-Inosose + H+ + NADH  (cytoplasm)
   Genes: LRH_RS08280 or LRH_RS08275 or WP_005685336.1 or WP_005685335.1

4. 2-Inosose dehydratase, EC 4.2.1.44
   2-Inosose -> D-2,3-Diketo 4-deoxy-epi-inositol + H2O  (cytoplasm)
   Genes: LRH_RS08270

5. D-2,3-Diketo 4-deoxy-epi-inositol dehydratase, EC 3.7.1
   D-2,3-Diketo 4-deoxy-epi-inositol + H2O -> 2-deoxy-5-keto-D-gluconic acid + H+  (cytoplasm)
   Genes: LRH_RS08285

6. 5-deoxy-glucuronate isomerase (EC 5.3.1.-), EC 5.3.1.30
   5-Deoxy glucuronic acid <-> 2-deoxy-5-keto-D-gluconic acid  (cytoplasm)
   Genes: LRH_RS08295 or WP_005685331.1

7. 2-Deoxy-5-Keto-D-gluconate kinase, EC 2.7.1.92
   ATP + 2-deoxy-5-keto-D-gluconic acid -> ADP + 6-phosphonato-5-dehydro-2-deoxy-D-gluconate(3-) + H+  (cytoplasm)
   Genes: (LRH_RS08295 or WP_005685331.1) and LRH_RS08290

8. D-2,3-Dikety 4-deoxy-epi-inisitol dehydratase, EC 3.7.1.22
   D-2,3-Diketo 4-deoxy-epi-inositol + H2O -> 5-Deoxy glucuronic acid + H+  (cytoplasm)
   Genes: LRH_RS08285

9. Myo-Inositol 3-Phosphatase, EC 3.1.3.25
   H2O + 1D-myo-inositol 3-phosphate(2-) -> myo-inositol + phosphate  (cytoplasm)
   Genes: LRH_RS07100

10. Myo-Inositol 4-Phosphatase, EC 3.1.3.25
   H2O + 1D-myo-inositol 4-phosphate(2-) -> myo-inositol + phosphate  (cytoplasm)
   Genes: LRH_RS07100